EL (cumbof/muODE): bile acid 7beta-dehydroxylation
Organism: an organism or community that the file does not name
12 reactions and 6 genes.

1. Cholate:CoA ligase (AMP-forming) (rxn02014_c0), EC 6.2.1.7
   ATP + CoA + Cholate => AMP + PPi + Choloyl-CoA  (cytosol)
   Genes: CP001726_1_3093

2. Chenodeoxycholate:CoA ligase (AMP-forming) (rxn02794_c0), EC 6.2.1.7
   ATP + CoA + Chenodiol => AMP + PPi + Chenodeoxycholoyl-CoA  (cytosol)
   Genes: CP001726_1_3093

3. 3alpha,7alpha-Dihydroxy-5beta-cholestanate:CoA ligase (AMP-forming) (rxn03107_c0), EC 6.2.1.7
   ATP + CoA + 3alpha,7alpha-Dihydroxy-5beta-cholestanate => AMP + PPi + 3alpha,7alpha-Dihydroxy-5beta-cholestanoyl-CoA  (cytosol)
   Genes: CP001726_1_3093

4. 3alpha,7alpha,12alpha-Trihydroxy-5beta-cholestanate:CoA ligase (AMP-forming) (rxn03145_c0), EC 6.2.1.7
   ATP + CoA + 3alpha,7alpha,12alpha-Trihydroxy-5beta-cholestanate => AMP + PPi + 3alpha,7alpha,12alpha-Trihydroxy-5beta-cholestanoyl-CoA  (cytosol)
   Genes: CP001726_1_3093

5. deoxycholoyl-CoA hydrolase (rxn05048_c0), EC 2.8.3.25
   H2O + Deoxycholoyl-CoA => 2 H+ + CoA + Deoxycholate  (cytosol)
   Genes: CP001726_1_1829 or CP001726_1_2878 or CP001726_1_2881

6. 3alpha,7alpha-dihydroxy-5beta-cholestanate:CoA ligase (AMP-forming) (rxn14212_c0), EC 6.2.1.7
   3 H+ + ATP + CoA + 3alpha,7alpha-Dihydroxy-5beta-cholestanate => AMP + PPi + (25R)-3alpha,7alpha-Dihydroxy-5beta-cholestanoyl-CoA  (cytosol)
   Genes: CP001726_1_3093

7. 3alpha,7alpha,12alpha-trihydroxy-5beta-cholestanoate:CoA ligase(AMP-forming) (rxn14296_c0), EC 6.2.1.7
   ATP + CoA + 3alpha,7alpha,12alpha-Trihydroxy-5beta-cholestanate => AMP + PPi + (25R)-3alpha,7alpha,12alpha-Trihydroxy-5beta-cholestan-26-oyl-CoA  (cytosol)
   Genes: CP001726_1_3093

8. 3alpha,7alpha,12alpha-Trihydroxy-5beta-cholestanate:CoA ligase (AMP-forming) (rxn15477_c0), EC 6.2.1.7
   3 H+ + ATP + CoA + 3alpha,7alpha,12alpha-Trihydroxy-5beta-cholestanate => AMP + PPi + (25S)-3alpha,7alpha,12alpha-Trihydroxy-5beta-cholestan-26-oyl-CoA  (cytosol)
   Genes: CP001726_1_3093

9. bile acid CoA-transferase (rxn90079_c0), EC 2.8.3.25
   H+ + Cholate + 12alpha-hydroxy-3-oxochol-4,6-dien-24-oyl-CoA => Choloyl-CoA + 12alpha-Hydroxy-3-oxochola-4,6-dienoate  (cytosol)
   Genes: CP001726_1_1829 or CP001726_1_2878 or CP001726_1_2881

10. 3-dehydro-bile acid Δ4,6-reductase (rxn41554_c0), EC 1.3.1.116
   H+ + NADH + 12alpha-Hydroxy-3-oxochola-4,6-dienoate => NAD + 12-alpha-hydroxy-3 oxochol-4-enoate  (cytosol)
   Genes: CP001726_1_1859 or CP001726_1_2876

11. bile acid CoA-transferase (rxn90080_c0), EC 2.8.3.25
   H+ + Chenodiol + 3-oxo-delta4,6-7-deoxy-chenodeoxycholoyl-CoA => Chenodeoxycholoyl-CoA + 3-oxochol-4,6-dienoate-c0  (cytosol)
   Genes: CP001726_1_1829 or CP001726_1_2878 or CP001726_1_2881

12. 3-dehydro-bile acid Δ4,6-reductase (rxn90081_c0), EC 1.3.1.116
   H+ + NADH + 3-oxochol-4,6-dienoate-c0 => NAD + 3-oxochol-4-en-24-oate-c0  (cytosol)
   Genes: CP001726_1_1859 or CP001726_1_2876